Methane metabolism in Thermosipho africanus (strain TCF52B)
Subsystem of Path2Models BMID000000140764, a genome-scale metabolic model of Thermosipho africanus (strain TCF52B). It holds 25 reactions and 45 genes.
The model assigns no subsystems; reactions are grouped by the KEGG pathway of their KEGG reaction, so a group may be only a fragment of its pathway. Arrows are two-way because the pipeline did not curate directions.

1. D-fructose-1,6-bisphosphate D-glyceraldehyde-3-phosphate-lyase (glycerone-phosphate-forming), EC 4.1.2.13
   D-fructofuranose 1,6-bisphosphate(4-) <=> D-glyceraldehyde 3-phosphate + glycerone phosphate  (intracellular)
   Genes: THA_1613 or MetaCyc_GJOH_1651_MONOMER

2. ATP:D-fructose-6-phosphate 1-phosphotransferase, EC 2.7.1.11
   H(+) + D-fructofuranose 1,6-bisphosphate(4-) + ADP <=> ATP + beta-D-fructofuranose 6-phosphate(2-)  (intracellular)
   Genes: THA_129 or THA_1802 or THA_196 or THA_927 or THA_1123 or MetaCyc_GJOH_201_MONOMER or MetaCyc_GJOH_953_MONOMER or MetaCyc_GJOH_1841_MONOMER

3. D-Fructose-1,6-bisphosphate 1-phosphohydrolase, EC 3.1.3.11
   H2O + D-fructofuranose 1,6-bisphosphate(4-) <=> beta-D-fructofuranose 6-phosphate(2-) + phosphate  (intracellular)
   Genes: THA_1123 or THA_129 or THA_1802 or THA_196 or THA_927 or MetaCyc_GJOH_1154_MONOMER

4. acetyl-CoA:phosphate acetyltransferase, EC 2.3.1.8
   CoA + acetyl phosphate(2-) <=> acetyl-CoA(4-) + phosphate  (intracellular)
   Genes: THA_956 or MetaCyc_GJOH_227_MONOMER or MetaCyc_GJOH_347_MONOMER

5. pyruvate:ferredoxin 2-oxidoreductase (CoA-acetylating), EC 1.2.7.-, 1.2.7.1
   H(+) + CO(2) + reduced ferredoxin + acetyl-CoA(4-) <=> CoA + oxidized ferredoxin + pyruvate  (intracellular)
   Genes: THA_518 or THA_519 or THA_520 or THA_521 or THA_55 or MetaCyc_GJOH_530_MONOMER or MetaCyc_GJOH_531_MONOMER or MetaCyc_GJOH_532_MONOMER

6. carbon-monoxide,water:ferredoxin oxidoreductase, EC 1.2.7.4
   CO(2) + reduced ferredoxin <=> oxidized ferredoxin + H2O + carbon monoxide(1+)  (intracellular)
   Genes: THA_1661 or THA_1664

7. carbon monoxide dehydrogenase/acetyl-CoA synthase (CODH/ACS), EC 1.2.7.4, 1.2.99.2, 2.1.1.245, 2.3.1.-, 2.3.1.169
   H(+) + acetyl-CoA(4-) + 5,6,7,8-tetrahydromethanopterin(3-) <=> CoA + 5-methyl-5,6,7,8-tetrahydromethanopterin + carbon monoxide(1+)  (intracellular)
   Genes: THA_1661 or THA_1664

8. ATP:pyruvate,water phosphotransferase, EC 2.7.9.2
   H2O + pyruvate + ATP <=> 2 H(+) + AMP + phosphoenolpyruvate + phosphate  (intracellular)
   Genes: THA_1204 or MetaCyc_GJOH_401_MONOMER

9. 2-phospho-D-glycerate hydro-lyase (phosphoenolpyruvate-forming), EC 4.2.1.11
   H2O + phosphoenolpyruvate <=> 2-phospho-D-glycerate  (intracellular)
   Genes: THA_405 or MetaCyc_GJOH_413_MONOMER

10. 2-Phospho-D-glycerate 2,3-phosphomutase, EC 5.4.2.1, 5.4.2.4
   3-phospho-D-glycerate <=> 2-phospho-D-glycerate  (intracellular)
   Genes: THA_1725 or MetaCyc_GJOH_1764_MONOMER

11. ATP:(R)-glycerate 2-phosphotransferase, EC 2.7.1.165, 2.7.1.31
   H(+) + 2-phospho-D-glycerate + ADP <=> D-glycerate + ATP  (intracellular)
   Genes: MetaCyc_GJOH_308_MONOMER

12. D-Glycerate:NAD+ 2-oxidoreductase, EC 1.1.1.26, 1.1.1.29, 1.1.1.79, 1.1.1.81
   H(+) + NADH(2-) + 3-hydroxypyruvate <=> D-glycerate + NAD(+)  (intracellular)
   Genes: THA_302 or THA_1150

13. 3-Phospho-D-glycerate:NAD+ 2-oxidoreductase, EC 1.1.1.95
   H(+) + NADH(2-) + 3-phospho-hydroxypyruvate <=> 3-phospho-D-glycerate + NAD(+)  (intracellular)
   Genes: THA_345 or MetaCyc_GJOH_352_MONOMER

14. (S)-malate:NAD+ oxidoreductase, EC 1.1.1.299, 1.1.1.37, 1.1.1.38
   H(+) + NADH(2-) + oxaloacetate <=> NAD(+) + (S)-malate  (intracellular)
   Genes: MetaCyc_GJOH_1513_MONOMER

15. (S)-Malate:CoA ligase (ADP-forming), EC 6.2.1.9
   CoA + ATP + (S)-malate <=> (S)-malyl-CoA + ADP + phosphate  (intracellular)

16. (3S)-3-carboxy-3-hydroxypropanoyl-CoA glyoxylate-lyase (acetyl-CoA-forming), EC 4.1.3.24
   acetyl-CoA(4-) + glyoxylate <=> (S)-malyl-CoA  (intracellular)

17. phosphate:oxaloacetate carboxy-lyase (adding phosphate;phosphoenolpyruvate-forming), EC 4.1.1.31
   H(+) + oxaloacetate + phosphate <=> CO(2) + H2O + phosphoenolpyruvate  (intracellular)
   Genes: THA_1470

18. ATP:acetate phosphotransferase, EC 2.7.2.1, 2.7.2.15
   acetyl phosphate(2-) + ADP <=> acetate + ATP  (intracellular)
   Genes: THA_1612 or MetaCyc_GJOH_1650_MONOMER

19. (R)-2-phospho-3-sulfolactate phosphohydrolase, EC 3.1.3.71
   (2R)-2-O-phosphonato-3-sulfonatolactate(4-) + H2O <=> (R)-3-sulfolactate + phosphate  (intracellular)
   Genes: THA_762 or MetaCyc_GJOH_782_MONOMER

20. O-phospho-L-serine phosphohydrolase, EC 3.1.3.2, 3.1.3.26, 3.1.3.3, 3.1.3.8
   H2O + O-phospho-L-serine <=> L-serine + phosphate  (intracellular)

21. 5,10-Methylenetetrahydrofolate:glycine hydroxymethyltransferase, EC 2.1.2.1
   (6R)-5,10-methylenetetrahydrofolate + H2O + glycine <=> L-serine + (6S)-5,6,7,8-tetrahydrofolate  (intracellular)
   Genes: THA_1054 or THA_181 or MetaCyc_GJOH_1085_MONOMER

22. 5,10-methylenetetrahydromethanopterin:glycine hydroxymethyltransferase, EC 2.1.2.-, 2.1.2.1
   H2O + glycine + 5,10-methylenetetrahydromethanopterin(3-) <=> L-serine + 5,6,7,8-tetrahydromethanopterin(3-)  (intracellular)
   Genes: THA_1054

23. L-Serine:glyoxylate aminotransferase, EC 2.6.1.45
   L-serine + glyoxylate <=> glycine + 3-hydroxypyruvate  (intracellular)
   Genes: THA_1054 or MetaCyc_GJOH_351_MONOMER

24. 3-Phosphoserine:2-oxoglutarate aminotransferase, EC 2.6.1.52
   2-oxoglutarate + O-phospho-L-serine <=> 3-phospho-hydroxypyruvate + L-glutamate  (intracellular)
   Genes: MetaCyc_GJOH_351_MONOMER

25. S-(hydroxymethyl)glutathione synthase, EC 4.4.1.22
   formaldehyde + glutathione <=> S-(hydroxymethyl)glutathione(1-)  (intracellular)

Genes: THA_1613, MetaCyc_GJOH_1651_MONOMER, THA_405, MetaCyc_GJOH_413_MONOMER, THA_1725, MetaCyc_GJOH_1764_MONOMER, THA_129, THA_1802, THA_196, THA_927, THA_1123, MetaCyc_GJOH_201_MONOMER, MetaCyc_GJOH_953_MONOMER, MetaCyc_GJOH_1841_MONOMER, MetaCyc_GJOH_1154_MONOMER, THA_518, THA_519, THA_520, THA_521, THA_55, MetaCyc_GJOH_530_MONOMER, MetaCyc_GJOH_531_MONOMER, MetaCyc_GJOH_532_MONOMER, THA_345, MetaCyc_GJOH_352_MONOMER, THA_1054, THA_181, MetaCyc_GJOH_1085_MONOMER, THA_302, THA_1150, THA_956, MetaCyc_GJOH_227_MONOMER, MetaCyc_GJOH_347_MONOMER, THA_1612, MetaCyc_GJOH_1650_MONOMER, THA_1661, THA_1664, THA_762, MetaCyc_GJOH_782_MONOMER, THA_1470, THA_1204, MetaCyc_GJOH_401_MONOMER, MetaCyc_GJOH_351_MONOMER, MetaCyc_GJOH_1513_MONOMER, MetaCyc_GJOH_308_MONOMER